One subsystem of AGORA2 Helicobacter pylori GAM252T, a genome-scale metabolic model of Helicobacter pylori GAM252T, version 2.01: 4 reactions and 4 genes.
Reactions are grouped by the subsystem they have in other AGORA2 strains.

reaction | equation | compartment | EC | gene rule | PMID
adenylsuccinate lyase | N6-(1,2-Dicarboxyethyl)-AMP <-> AMP + Fumarate | cytoplasm | 4.3.2.2 | HMPREF1414_RS02525 or WP_000893845.1 or WP_000893845.1 or HMPREF1414_RS02525 | -
adenylosuccinate lyase | (S)-2-[5-Amino-1-(5-phospho-D-ribosyl)imidazole-4-carboxamido]succinate <-> 5-Amino-1-(5-Phospho-D-ribosyl)imidazole-4-carboxamide + Fumarate | cytoplasm | 4.3.2.2 | HMPREF1414_RS02525 or WP_000893845.1 or WP_000893845.1 or HMPREF1414_RS02525 | -
phosphoribosylglycinamide synthetase | ATP + Glycine + 5-Phospho-beta-D-ribosylamine -> ADP + N1-(5-Phospho-D-ribosyl)glycinamide + H+ + phosphate | cytoplasm | 6.3.4.13 | 1159042.3.1500.peg | -
phosphoribosylaminoimidazole synthase | ATP + 2-(Formamido)-N1-(5-phospho-D-ribosyl)acetamidine -> ADP + 5-amino-1-(5-phospho-D-ribosyl)imidazole + 2 H+ + phosphate | cytoplasm | 6.3.3.1 | 1159042.3.112_11.peg | -

Subsystem: Purine synthesis